Cardiolipin Biosynthesis CL(18:0/18:2(9Z,12Z)/18:0/18:1(9Z)) (SMP0650104)

Organism: Rattus norvegicus
Category: Metabolite Pathway / Metabolic

Summary:
Cardiolipin (CL) is an important component of the inner mitochondrial membrane where it constitutes about 20% of the total lipid composition. It is essential for the optimal function of numerous enzymes that are involved in mitochondrial energy metabolism (Wikipedia). Cardiolipin biosynthesis occurs mainly in the mitochondria, but there also exists an alternative synthesis route for CDP-diacylglycerol that takes place in the endoplasmic reticulum. This second route may supplement this pathway. All membrane-localized enzymes are coloured dark green in the image. First, dihydroxyacetone phosphate (or glycerone phosphate) from glycolysis is used by the cytosolic enzyme glycerol-3-phosphate dehydrogenase [NAD(+)] to synthesize sn-glycerol 3-phosphate. Second, the mitochondrial outer membrane enzyme glycerol-3-phosphate acyltransferase esterifies an acyl-group to the sn-1 position of sn-glycerol 3-phosphate to form 1-acyl-sn-glycerol 3-phosphate (lysophosphatidic acid or LPA). Third, the enzyme 1-acyl-sn-glycerol-3-phosphate acyltransferase converts LPA into phosphatidic acid (PA or 1,2-diacyl-sn-glycerol 3-phosphate) by esterifying an acyl-group to the sn-2 position of the glycerol backbone. PA is then transferred to the inner mitochondrial membrane to continue cardiolipin synthesis. Fourth, magnesium-dependent phosphatidate cytidylyltransferase catalyzes the conversion of PA into CDP-diacylglycerol. Fifth, CDP-diacylglycerol--glycerol-3-phosphate 3-phosphatidyltransferase synthesizes phosphatidylglycerophosphate (PGP). Sixth, phosphatidylglycerophosphatase and protein-tyrosine phosphatase dephosphorylates PGP to form phosphatidylglycerol (PG). Last, cardiolipin synthase catalyzes the synthesis of cardiolipin by transferring a phosphatidyl group from a second CDP-diacylglycerol to PG. It requires a divalent metal cation cofactor.